Pathway: Carbon fixation in photosynthetic organisms - Prochlorococcus sp. MIT 0801
KEGG pathway prm00710
Organism: Prochlorococcus sp. MIT 0801 (Prokaryotes > Bacteria > Cyanobacteriota > Prochlorococcus)
Projected from a reference pathway through KEGG orthologs, so not all of it need apply to this organism.
Class: Metabolism > Energy metabolism

Reductive pentose phosphate cycle (Calvin cycle) (module M00165, complete in this genome)
(1) CO2 + D-Ribulose 1,5-bisphosphate => 3-Phospho-D-glycerate. D-Ribulose 1,5-bisphosphate + CO2 + H2O <=> 2 3-Phospho-D-glycerate (R00024, EC 4.1.1.39). Catalysed by ribulose-bisphosphate carboxylase large chain: EW15_0646; ribulose-bisphosphate carboxylase small chain: EW15_0647.
(2) 3-Phospho-D-glycerate => 3-Phospho-D-glyceroyl phosphate. ATP + 3-Phospho-D-glycerate <=> ADP + 3-Phospho-D-glyceroyl phosphate (R01512, EC 2.7.2.3). Catalysed by phosphoglycerate kinase: EW15_0284.
(3) 3-Phospho-D-glyceroyl phosphate => D-Glyceraldehyde 3-phosphate. D-Glyceraldehyde 3-phosphate + Orthophosphate + NAD+ <=> 3-Phospho-D-glyceroyl phosphate + NADH + H+ (R01061, EC 1.2.1.59). Catalysed by glyceraldehyde-3-phosphate dehydrogenase (NAD(P)+) (phosphorylating): EW15_0024. Alternatively: D-Glyceraldehyde 3-phosphate + Orthophosphate + NADP+ <=> 3-Phospho-D-glyceroyl phosphate + NADPH + H+ (R01063, EC 1.2.1.59). Catalysed by glyceraldehyde-3-phosphate dehydrogenase (NAD(P)+) (phosphorylating): EW15_0024.
(4) D-Glyceraldehyde 3-phosphate <=> Glycerone phosphate (R01015, EC 5.3.1.1). Catalysed by triosephosphate isomerase (TIM): EW15_1080.
(5) D-Glyceraldehyde 3-phosphate + Glycerone phosphate => D-Fructose 1,6-bisphosphate. D-Fructose 1,6-bisphosphate <=> Glycerone phosphate + D-Glyceraldehyde 3-phosphate (R01068, EC 4.1.2.13). Catalysed by fructose-bisphosphate aldolase, class I: EW15_0871.
(6) D-Fructose 1,6-bisphosphate => D-Fructose 6-phosphate. D-Fructose 1,6-bisphosphate + H2O <=> D-Fructose 6-phosphate + Orthophosphate (R00762, EC 3.1.3.11). Catalysed by fructose-1,6-bisphosphatase II / sedoheptulose-1,7-bisphosphatase: EW15_0854.
(7) D-Fructose 6-phosphate + D-Glyceraldehyde 3-phosphate <=> D-Erythrose 4-phosphate + D-Xylulose 5-phosphate (R01067, EC 2.2.1.1). Catalysed by transketolase: EW15_2133.
(8) D-Erythrose 4-phosphate + Glycerone phosphate => Sedoheptulose 1,7-bisphosphate. Sedoheptulose 1,7-bisphosphate <=> Glycerone phosphate + D-Erythrose 4-phosphate (R01829, EC 4.1.2.13). Catalysed by fructose-bisphosphate aldolase, class I: EW15_0871.
(9) From the product of step 7: D-Erythrose 4-phosphate + D-Fructose 6-phosphate => Sedoheptulose 7-phosphate + D-Glyceraldehyde 3-phosphate. Sedoheptulose 7-phosphate + D-Glyceraldehyde 3-phosphate <=> D-Erythrose 4-phosphate + D-Fructose 6-phosphate (R08575, EC 2.2.1.2). Catalysed by transaldolase: EW15_0617.
(10) From the product of step 8: Sedoheptulose 1,7-bisphosphate => Sedoheptulose 7-phosphate. Sedoheptulose 1,7-bisphosphate + H2O <=> Sedoheptulose 7-phosphate + Orthophosphate (R01845, EC 3.1.3.11, 3.1.3.37). Catalysed by fructose-1,6-bisphosphatase II / sedoheptulose-1,7-bisphosphatase: EW15_0854.
(11) Sedoheptulose 7-phosphate + D-Glyceraldehyde 3-phosphate <=> D-Ribose 5-phosphate + D-Xylulose 5-phosphate (R01641, EC 2.2.1.1). Catalysed by transketolase: EW15_2133.
(12) D-Ribose 5-phosphate <=> D-Ribulose 5-phosphate (R01056, EC 5.3.1.6). Catalysed by ribose 5-phosphate isomerase A: EW15_1943.
(13) From the product of step 11: D-Xylulose 5-phosphate => D-Ribulose 5-phosphate. D-Ribulose 5-phosphate <=> D-Xylulose 5-phosphate (R01529, EC 5.1.3.1). Catalysed by ribulose-phosphate 3-epimerase: EW15_0853.
(14) D-Ribulose 5-phosphate => D-Ribulose 1,5-bisphosphate. ATP + D-Ribulose 5-phosphate <=> ADP + D-Ribulose 1,5-bisphosphate (R01523, EC 2.7.1.19). Catalysed by phosphoribulokinase: EW15_0876.

Further reactions
Phosphoenolpyruvate => Oxaloacetate. Orthophosphate + Oxaloacetate <=> H2O + Phosphoenolpyruvate + CO2 (R00345, EC 4.1.1.31). Catalysed by phosphoenolpyruvate carboxylase: EW15_2094.

Modules complete in this genome
Reductive pentose phosphate cycle (Calvin cycle) (M00165)
